Polyprenyl Metabolism in an organism or community that the file does not name
Subsystem of Dino_base (Unsaif/metabolic_modelling_advancements), a genome-scale metabolic model of an organism or community that the file does not name. It holds 5 reactions and 2 genes.
The model file names no subsystems; reactions are grouped by the subsystem or pathway that their identifiers have in BiGG, VMH, KEGG or MetaCyc, so a group may be only a fragment of its pathway.

reaction | equation | compartment | EC | gene rule | PMID
DCPDPS | Farnesyl diphosphate + 7 Isopentenyl diphosphate => 7 Diphosphate + (E,E,E,E,E,E,E,Z,Z) Decaprenyl diphosphate | cytosol | - | - | -
UDPDPS2 | Isopentenyl diphosphate + (E,E,E,E,E,E,E,Z,Z) Decaprenyl diphosphate => Diphosphate + Undecaprenyl diphosphate | cytosol | - | WP_012178167.1 | -
DPPS: Decaprenyl synthase | Farnesyl diphosphate + 7 Isopentenyl diphosphate => 7 Diphosphate + All trans Decaprenyl diphosphate | cytosol | 2.5.1.91 | WP_012178167.1 | -
UDPDPS: Undecaprenyl-diphosphate synthase | Isopentenyl diphosphate + All trans Decaprenyl diphosphate => Diphosphate + Undecaprenyl diphosphate | cytosol | - | WP_012178167.1 | -
MECDPDH: 2C-methyl-D-erythritol 2,4 cyclodiphosphate dehydratase | 2-C-methyl-D-erythritol 2,4-cyclodiphosphate + H+ => 1-hydroxy-2-methyl-2-(E)-butenyl 4-diphosphate + H2O | cytosol | - | WP_012177856.1 | -

Genes: WP_012178167.1, WP_012177856.1